1262993.0 (lanl/friendlyNets): Reactions with no subsystem (part 2 of 2)
Organism: Firmicutes bacterium CAG:791
248 reactions and 168 genes.

reaction | equation | compartment | EC | gene rule | PMID
CDP-diacylglycerol synthetase (n-C14:1) | CTP + 1,2-ditetradec-7-enoyl-sn-glycerol 3-phosphate → CDP-1,2-ditetradec-7-enoylglycerol + PPi + H+ | cytosol | 2.7.7.41 | CCX66809.1 | -
anteisoheptadecanoyl-Diacylglycerol kinase | 1,2-Dianteisoheptadecanoyl-sn-glycerol + ATP ⇌ 1,2-dianteisoheptadecanoyl-sn-glycerol 3-phosphate + ADP | cytosol | 2.7.1.107 | CCX65874.1 | -
anteisoheptadecanoyl-phosphatidate cytidylyltransferase | CTP + 1,2-dianteisoheptadecanoyl-sn-glycerol 3-phosphate → CDP-1,2-dianteisoheptadecanoylglycerol + PPi + H+ | cytosol | 2.7.7.41 | CCX66809.1 | -
13-methyl-3-oxo-tetra-decanoyl-ACP:NADP+ oxidoreductase | 13-methyl-3-oxo-tetra-decanoyl-ACP + NADPH + H+ ⇌ 13-methyl-3-hydroxy-tetra-decanoyl-ACP + NADP | cytosol | 1.1.1.0 | CCX65409.1 | -
13-methyl-3-hydroxy-tetra-decanoyl-ACP hydro-lyase | 13-methyl-3-hydroxy-tetra-decanoyl-ACP ⇌ 13-methyl-trans-tetra-dec-2-enoyl-ACP + H2O | cytosol | 4.2.1.0 | CCX65019.1 | -
8-methyl-3-oxo-nonanoyl-ACP:NADP+ oxidoreductase | 8-methyl-3-oxo-nonanoyl-ACP + NADPH + H+ ⇌ 8-methyl-3-hydroxy-nonanoyl-ACP + NADP | cytosol | 1.1.1.0 | CCX65409.1 | -
NAD kinase (dTTP) | TTP + NAD → dTDP + NADP + H+ | cytosol | 2.7.1.23 | CCX65765.1 | -
methionyl aminopeptidase | gly-pro-L + H2O → Glycine + L-Proline | cytosol | - | CCX63581.1 or CCX64906.1 | -
FACOAL150(anteiso) | fa4 + ATP + CoA → PPi + AMP + fa4coa | cytosol | 6.2.1.3 | CCX63427.1 | -
lactate oxidation | L-Lactate + Ubiquinone-8 → Ubiquinol-8 + Pyruvate | cytosol | 1.1.2.3 | CCX67216.1 or CCX66862.1 or CCX66233.1 | -
UTP:pyruvate 2-O-phosphotransferase | UTP + Pyruvate → UDP + Phosphoenolpyruvate + H+ | cytosol | 2.7.1.40 | CCX65493.1 | -
pyruvate ferredoxin oxidoreductase | Reducedferredoxin + CO2 + Acetyl-CoA + H+ ⇌ Oxidizedferredoxin + CoA + Pyruvate | cytosol | 1.2.7.1 | CCX63680.1 | -
CTP:pyruvate 2-O-phosphotransferase | Pyruvate + CTP → Phosphoenolpyruvate + H+ + CDP | cytosol | 2.7.1.40 | CCX65493.1 | -
2-Acetolactate pyruvate-lyase (carboxylating) | Pyruvate + 2-Hydroxyethyl-ThPP → TPP + ALCTT | cytosol | 2.2.1.6 | - | -
(S)-2-Aceto-2-hydroxybutanoate pyruvate-lyase (carboxylating) | 2-Oxobutyrate + 2-Hydroxyethyl-ThPP ⇌ TPP + 2-Aceto-2-hydroxybutanoate | cytosol | 2.2.1.6 | (CCX65666.1 or CCX65668.1) and (CCX65665.1 or CCX63491.1) | -
pyruvate carboxylase | H2O + ATP + CO2 + Pyruvate → ADP + Phosphate + Oxaloacetate + 2 H+ | cytosol | - | - | -
isopentadecanoyl-Diacylglycerol kinase | 1,2-Diisopentadecanoyl-sn-glycerol + ATP ⇌ 1,2-diisopentadecanoyl-sn-glycerol 3-phosphate + ADP | cytosol | 2.7.1.107 | CCX65874.1 | -
isopentadecanoyl-phosphatidate cytidylyltransferase | CTP + 1,2-diisopentadecanoyl-sn-glycerol 3-phosphate → PPi + H+ + CDP-1,2-diisopentadecanoylglycerol | cytosol | 2.7.7.41 | CCX66809.1 | -
diacylglycerol kinase (n-C16:0) | 1,2-Diacyl-sn-glycerol dihexadecanoyl + ATP → 1,2-dihexadecanoyl-sn-glycerol 3-phosphate + ADP | cytosol | 2.7.1.107 | CCX65874.1 | -
CDP-diacylglycerol synthetase (n-C16:0) | CTP + 1,2-dihexadecanoyl-sn-glycerol 3-phosphate → PPi + H+ + CDP-1,2-dihexadecanoylglycerol | cytosol | 2.7.7.41 | CCX66809.1 | -
4-methyl-3-oxo-pentanoyl-ACP:NADP+ oxidoreductase | 4-methyl-3-oxo-pentanoyl-ACP + NADPH + H+ ⇌ 4-methyl-3-hydroxy-pentanoyl-ACP + NADP | cytosol | 1.1.1.0 | CCX65409.1 | -
10-methyl-3-oxo-undecanoyl-ACP:NADP+ oxidoreductase | 10-methyl-3-oxo-undecanoyl-ACP + NADPH + H+ ⇌ 10-methyl-3-hydroxy-undecanoyl-ACP + NADP | cytosol | 1.1.1.0 | CCX65409.1 | -
5-methyl-3-oxo-hexanoyl-ACP:NADP+ oxidoreductase | 5-methyl-3-oxo-hexanoyl-ACP + NADPH + H+ ⇌ 5-methyl-3-hydroxy-hexanoyl-ACP + NADP | cytosol | 1.1.1.0 | CCX65409.1 | -
isoheptadecanoyl-lipoteichoic acid synthesis (n=24), linked, unsubstituted | Diglucosyl-1,2 diisoheptadecanoylglycerol + 24 CDPglycerol ⇌ Isoheptadecanoyllipoteichoic acid (n=24), linked, unsubstituted + 24 CMP + 24 H+ | cytosol | 2.7.8.12 | CCX64124.1 | -
Undecaprenyl-diphospho-N-acetylmuramoyl-(N-acetylglucosamine)- | Undecaprenyl-diphospho-N-acetylmuramoyl-(N-acetylglucosamine)-L-alanyl-D-glutamyl-L-lysyl-D-alanyl-D-alanine + ATP + NH3 → Undecaprenyl-diphospho-N-acetylmuramoyl-(N-acetylglucosamine)-L-alanyl-D-glutaminyl-L-lysyl-D-alanyl-D-alanine + ADP + Phosphate + H+ | cytosol | 6.3.1.2 | CCX65088.1 | -
guanylate kinase (GMP:dATP) | H+ + dATP + GMP ⇌ GDP + dADP | cytosol | - | CCX66000.1 | -
Isomaltose 6-alpha-D-glucanohydrolase | Brachiose + H2O → 2 D-Glucose | cytosol | 3.2.1.10 | CCX64745.1 or CCX63772.1 | -
RNA transcription | → RNA transcription | cytosol | - | (CCX63952.1 or CCX63954.1) and CCX64463.1 and CCX65951.1 and CCX65883.1 and CCX64037.1 and (CCX63952.1 or CCX63954.1) and CCX65970.1 | -
murein D,D-carboxypeptidase (murein5p4p) (periplasm) | two linked disacharide pentapeptide and tetrapeptide murein units (uncrosslinked, middle of chain) + H2O ⇌ D-Alanine + two linked disacharide tetrapeptide murein units (uncrosslinked, middle of chain) | cytosol | 3.4.16.4 | CCX66366.1 or CCX64259.1 or CCX64489.1 or CCX63457.1 | -
murein D,D-carboxypeptidase (murein5px4p) (periplasm) | two disacharide linked murein units, pentapeptide crosslinked tetrapeptide (A2pm->D-ala) (middle of chain) + H2O ⇌ D-Alanine + two disacharide linked murein units, tetrapeptide corsslinked tetrapeptide (A2pm->D-ala) (middle of chain) | cytosol | 3.4.16.4 | CCX66366.1 or CCX64259.1 or CCX64489.1 or CCX63457.1 | -
D-alanine-poly(phosphoribitol) ligase | 45 ATP + 45 D-Alanine + Prenol-45n teichoic acid → 45 PPi + 45 AMP + 90 H+ + Prenol-45n teichoic acid-alanine substituted | cytosol | 6.1.1.13 | - | -
stearoyl-lipoteichoic acid synthesis (n=24), unlinked, D-alanine substituted | 24 ATP + 24 D-Alanine + Stearoyllipoteichoic acid (n=24), linked, unsubstituted → 24 PPi + 24 AMP + 48 H+ + Stearoyllipoteichoic acid (n=24), linked, D-alanine substituted | cytosol | - | - | -
murein D,D-endopeptidase (murein4px4p) (periplasm) | two disacharide linked murein units, tetrapeptide corsslinked tetrapeptide (A2pm->D-ala) (middle of chain) + H2O ⇌ two linked disacharide tetrapeptide murein units (uncrosslinked, middle of chain) | cytosol | - | CCX66366.1 or CCX64259.1 or CCX64489.1 or CCX63457.1 | -
3-hydroxyacyl-[acyl-carrier-protein] dehydratase (n-C18:1) | (R)-3-hydroxy-cis-vacc-11-enoyl-[acyl-carrier protein] ⇌ trans-3-cis-11-vacceoyl-[acyl-carrier protein] + H2O | cytosol | 4.2.1.61 | CCX65019.1 | -
alpha-N-arabinofuranosidase | Arabinan + 2 H2O → 3 L-Arabinose | cytosol | 3.2.1.55 | CCX65242.1 | -
7-methyl-3-oxo-octanoyl-ACP:NADP+ oxidoreductase | 7-methyl-3-oxo-octanoyl-ACP + NADPH + H+ ⇌ NADP + 7-methyl-3-hydroxy-octanoyl-ACP | cytosol | 1.1.1.0 | CCX65409.1 | -
7-methyl-3-hydroxy-octanoyl-ACP hydro-lyase | 7-methyl-3-hydroxy-octanoyl-ACP ⇌ 7-methyl-trans-oct-2-enoyl-ACP + H2O | cytosol | 4.2.1.0 | CCX65019.1 | -
aminopeptidase | Ala-Leu + H2O → L-Leucine + L-Alanine | cytosol | 3.4.13.18 | CCX63581.1 or CCX64906.1 | -
isotetradecanoyl-lipoteichoic acid synthesis (n=24), linked, unsubstituted | Diglucosyl-1,2 diisotetradecanoylglycerol + 24 CDPglycerol ⇌ Isotetradecanoyllipoteichoic acid (n=24), linked, unsubstituted + 24 CMP + 24 H+ | cytosol | 2.7.8.12 | CCX64124.1 | -
isotetradecanoyl-lipoteichoic acid synthesis (n=24), linked, glucose substituted | 24 UDP-glucose + Isotetradecanoyllipoteichoic acid (n=24), linked, unsubstituted ⇌ Isotetradecanoyllipoteichoic acid (n=24), linked, glucose substituted + 24 UDP | cytosol | 2.4.1.52 | CCX64709.1 | -
FACOAL170(anteiso) | fa12 + ATP + CoA → fa12coa + PPi + AMP | cytosol | 6.2.1.3 | CCX63427.1 | -
Protein biosynthesis | → Protein biosynthesis | cytosol | - | CCX63950.1 or CCX65481.1 or CCX63940.1 or (CCX63987.1 and (CCX64917.1 or CCX67002.1) and CCX63582.1 and CCX63693.1 and CCX64168.1 and CCX63948.1 and CCX64073.1 and CCX66307.1 and CCX64048.1 and CCX64053.1 and CCX67168.1 and CCX65907.1 and CCX64058.1 and CCX64578.1 and CCX64996.1 and CCX64042.1 and CCX64193.1 and CCX63983.1 and CCX64068.1 and CCX65947.1 and CCX64579.1 and CCX64071.1 and CCX64082.1 and CCX64192.1 and CCX64080.1 and CCX63431.1 and CCX66375.1 and CCX64064.1 and CCX64465.1 and CCX63687.1 and CCX66087.1 and CCX64075.1 and CCX64061.1 and CCX63620.1 and CCX64046.1 and CCX65992.1 and CCX64078.1 and CCX66577.1 and CCX63936.1 and CCX65906.1 and CCX64069.1 and CCX63819.1 and CCX65896.1 and CCX64066.1 and CCX65988.1 and CCX63945.1 and CCX64055.1 and CCX63595.1 and CCX64057.1 and CCX63696.1 and CCX63957.1 and CCX64152.1 and CCX65794.1 and CCX64051.1 and CCX64035.1 and CCX64040.1 and CCX63477.1 and CCX66516.1 and CCX66263.1 and CCX63955.1 and CCX64162.1 and CCX64041.1 and CCX64070.1 and CCX64436.1 and CCX64067.1 and CCX66304.1 and CCX64062.1) | -
14-methyl-3-oxo-pentadecanoyl-ACP:NADP+ oxidoreductase | 14-methyl-3-oxo-pentadecanoyl-ACP + NADPH + H+ ⇌ 14-methyl-3-hydroxy-pentadecanoyl-ACP + NADP | cytosol | 1.1.1.0 | CCX65409.1 | -
polyphosphate kinase | ATP + Phosphate ⇌ ADP + PPi | cytosol | 2.7.4.1 | CCX66525.1 | -
dTDP-6-deoxy-L-mannose:NADP+ 4-oxidoreductase | GDP-L-rhamnose + NADP ⇌ GDP-4-oxo-L-rhamnose + NADPH + H+ | cytosol | 1.1.1.133 | CCX64484.1 | -
6-methyl-3-oxo-octanoyl-ACP:NADP+ oxidoreductase | 6-methyl-3-oxo-octanoyl-ACP + NADPH + H+ ⇌ NADP + 6-methyl-3-hydroxy-octanoyl-ACP | cytosol | 1.1.1.0 | CCX65409.1 | -
6-methyl-3-hydroxy-octanoyl-ACP hydro-lyase | 6-methyl-3-hydroxy-octanoyl-ACP ⇌ 6-methyl-trans-oct-2-enoyl-ACP + H2O | cytosol | 4.2.1.0 | CCX65019.1 | -
12-methyl-3-oxo-tetra-decanoyl-ACP:NADP+ oxidoreductase | 12-methyl-3-oxo-tetra-decanoyl-ACP + NADPH + H+ ⇌ NADP + 12-methyl-3-hydroxy-tetra-decanoyl-ACP | cytosol | 1.1.1.0 | CCX65409.1 | -
12-methyl-3-hydroxy-tetra-decanoyl-ACP hydro-lyase | 12-methyl-3-hydroxy-tetra-decanoyl-ACP ⇌ 12-methyl-trans-tetra-dec-2-enoyl-ACP + H2O | cytosol | 4.2.1.0 | CCX65019.1 | -
isohexadecanoyl-Diacylglycerol kinase | 1,2-Diisohexadecanoyl-sn-glycerol + ATP → ADP + 1,2-diisohexadecanoyl-sn-glycerol 3-phosphate | cytosol | 2.7.1.107 | CCX65874.1 | -
isohexadecanoyl-phosphatidate cytidylyltransferase | CTP + 1,2-diisohexadecanoyl-sn-glycerol 3-phosphate → CDP-1,2-diisohexadecanoylglycerol + PPi + H+ | cytosol | 2.7.7.41 | CCX66809.1 | -
Lysophospholipase L2 (2-acylglycerophosphoglycerol, n-C14:1) | 2-Acyl-sn-glycero-3-phosphoglycerol tetradec-7-enoyl + H2O → H+ + Glycerophosphoglycerol + tetradecenoate | cytosol | 3.1.1.5 | CCX67182.1 or CCX67301.1 | -
diacylglycerol kinase (n-C18:0) | 1,2-Diacyl-sn-glycerol dioctadecanoyl + ATP → ADP + 1,2-dioctadecanoyl-sn-glycerol 3-phosphate | cytosol | 2.7.1.107 | CCX65874.1 | -
CDP-diacylglycerol synthetase (n-C18:0) | 1,2-dioctadecanoyl-sn-glycerol 3-phosphate + CTP → CDP-1,2-dioctadecanoylglycerol + PPi + H+ | cytosol | 2.7.7.41 | CCX66809.1 | -
14-methyl-3-oxo-hexa-decanoyl-ACP:NADP+ oxidoreductase | 14-methyl-3-oxo-hexa-decanoyl-ACP + NADPH + H+ ⇌ 14-methyl-3-hydroxy-hexa-decanoyl-ACP + NADP | cytosol | 1.1.1.0 | CCX65409.1 | -
1-Deoxy-D-xylulose kinase | 1-Deoxy-D-xylulose + ATP → ADP + H+ + 1-deoxy-D-xylulose5-phosphate | cytosol | 2.7.1.- | CCX66323.1 | -
Maltodextrin glucosidase (dextrin) | Dextrin + 5 H2O → 6 D-Glucose | cytosol | - | CCX64745.1 or CCX63772.1 | -
3-Phospho-D-glyceroyl phosphate phosphohydrolase | H2O + 1,3-Bisphospho-D-glycerate → Phosphate + H+ + 3-Phosphoglycerate | cytosol | 3.6.1.7 | CCX63995.1 | -
11-methyl-3-oxo-dodecanoyl-ACP:NADP+ oxidoreductase | 11-methyl-3-oxo-dodecanoyl-ACP + NADPH + H+ ⇌ 11-methyl-3-hydroxy-dodecanoyl-ACP + NADP | cytosol | 1.1.1.0 | CCX65409.1 | -
15-methyl-3-oxo-hexa-decanoyl-ACP:NADP+ oxidoreductase | 15-methyl-3-oxo-hexa-decanoyl-ACP + NADPH + H+ ⇌ 15-methyl-3-hydroxy-hexa-decanoyl-ACP + NADP | cytosol | 1.1.1.0 | CCX65409.1 | -
ATP:D-fructose 6-phosphotransferase | D-Fructose + ATP → ADP + H+ + D-fructose-6-phosphate | cytosol | 2.7.1.1, 2.7.1.4 | CCX67368.1 or CCX66556.1 | -
D-mannose-6-phosphate aldose-ketose-isomerase | D-mannose-6-phosphate ⇌ D-fructose-6-phosphate | cytosol | 5.3.1.8 | CCX64141.1 | -
D-glucose-6-phosphate aldose-ketose-isomerase | D-glucose-6-phosphate ⇌ D-fructose-6-phosphate | cytosol | 5.3.1.9 | CCX65490.1 | -
isoheptadecanoyl-Diacylglycerol kinase | 1,2-Diisoheptadecanoyl-sn-glycerol + ATP ⇌ 1,2-diisoheptadecanoyl-sn-glycerol 3-phosphate + ADP | cytosol | 2.7.1.107 | CCX65874.1 | -
isoheptadecanoyl-phosphatidate cytidylyltransferase | CTP + 1,2-diisoheptadecanoyl-sn-glycerol 3-phosphate → PPi + H+ + CDP-1,2-diisoheptadecanoylglycerol | cytosol | 2.7.7.41 | CCX66809.1 | -
3-hydroxyacyl-[acyl-carrier-protein] dehydratase (n-C18:0) | R-3-Hydroxyoctadecanoyl-acyl-carrierprotein- ⇌ trans-octadec-2-enoyl-[acyl-carrier protein] + H2O | cytosol | 4.2.1.61 | CCX65019.1 | -
teichuronic acid (n=45), unlinked, GalNAc-GlcA repeated | 45 UDP-N-acetyl-D-galactosamine + 45 UDPglucuronate ⇌ teichuronic acid (GlcA + GalNac, 45 repeating unit) + 45 UDP + 45 UMP | cytosol | - | CCX66611.1 | -
3-Oxooctodecanoyl-ACP:malonyl-[acyl-carrier-protein] C-acyltransferase (decarboxylating) | hexadecanoyl-acp + Malonyl-acyl-carrierprotein- → CO2 + ACP + 3-Oxooctodecanoyl-ACP | cytosol | 2.3.1.0 | CCX65021.1 | -
3-Hydroxyoctodecanoyl-ACP:NADP+ oxidoreductase | 3-Oxooctodecanoyl-ACP + NADPH + H+ ⇌ 3-Hydroxyoctodecanoyl-ACP + NADP | cytosol | 1.1.1.0 | CCX65409.1 or CCX65022.1 | -
trans-Octodec-2-enoyl-ACP hydro-lyase | 3-Hydroxyoctodecanoyl-ACP ⇌ trans-Octodec-2-enoyl-ACP + H2O | cytosol | 4.2.1.0 | CCX65019.1 | -
L-Lactate dehydrogenase (menaquinone) | Menaquinone 8 + L-Lactate → Menaquinol 8 + Pyruvate | cytosol | 1.1.2.3 | CCX67216.1 or CCX66862.1 or CCX66233.1 | -
anteisopentadecanoyl-Diacylglycerol kinase | 1,2-Dianteisopentadecanoyl-sn-glycerol + ATP ⇌ ADP + 1,2-dianteisopentadecanoyl-sn-glycerol 3-phosphate | cytosol | 2.7.1.107 | CCX65874.1 | -
anteisopentadecanoyl-phosphatidate cytidylyltransferase | 1,2-dianteisopentadecanoyl-sn-glycerol 3-phosphate + CTP → PPi + H+ + CDP-1,2-dianteisopentadecanoylglycerol | cytosol | 2.7.7.41 | CCX66809.1 | -
anteisopentadecanoyl-lipoteichoic acid synthesis (n=24), linked, unsubstituted | Diglucosyl-1,2 dianteisopentadecanoylglycerol + 24 CDPglycerol ⇌ Anteisopentadecanoyllipoteichoic acid (n=24), linked, unsubstituted + 24 CMP + 24 H+ | cytosol | 2.7.8.12 | CCX64124.1 | -
9-methyl-3-oxo-decanoyl-ACP:NADP+ oxidoreductase | 9-methyl-3-oxo-decanoyl-ACP + NADPH + H+ ⇌ 9-methyl-3-hydroxy-decanoyl-ACP + NADP | cytosol | 1.1.1.0 | CCX65409.1 | -
9-methyl-3-hydroxy-decanoyl-ACP hydro-lyase | 9-methyl-3-hydroxy-decanoyl-ACP ⇌ 9-methyl-trans-dec-2-enoyl-ACP + H2O | cytosol | 4.2.1.0 | CCX65019.1 | -
anteisoheptadecanoyl-lipoteichoic acid synthesis (n=24), linked, unsubstituted | Diglucosyl-1,2 dianteisoheptadecanoylglycerol + 24 CDPglycerol ⇌ Anteisoheptadecanoyllipoteichoic acid (n=24), linked, unsubstituted + 24 CMP + 24 H+ | cytosol | 2.7.8.12 | CCX64124.1 | -
Lysophospholipase L2 (2-acylglycerophosphoethanolamine, n-C14:1) | 2-Acyl-sn-glycero-3-phosphoethanolamine tetradec-7-enoyl + H2O → H+ + Glycerophosphoethanolamine + tetradecenoate | cytosol | 3.1.1.5 | CCX67182.1 or CCX67301.1 | -
FACOAL140(ISO) | fa1 + ATP + CoA → PPi + AMP + fa1coa | cytosol | 6.2.1.3 | CCX63427.1 | -
PPTT | Isopentenyldiphosphate + pendp → PPi + H+ + all-trans-Hexaprenyl diphosphate | cytosol | 2.5.1.-, 2.5.1.33 | CCX64668.1 | -
trans-hexaprenyltranstransferase | Isopentenyldiphosphate + all-trans-Hexaprenyl diphosphate → all-trans-Heptaprenyl diphosphate + PPi + H+ | cytosol | 2.5.1.-, 2.5.1.30 | CCX64668.1 | -
rxn12008 | Isopentenyldiphosphate + all-trans-Heptaprenyl diphosphate → Farnesylfarnesylgeraniol + PPi + H+ | cytosol | 2.5.1.- | - | -
FACOAL170(ISO) | fa11 + ATP + CoA → PPi + AMP + fa11coa | cytosol | 6.2.1.3 | CCX63427.1 | -
isopentadecanoyl-lipoteichoic acid synthesis (n=24), linked, unsubstituted | Diglucosyl-1,2 diisopentadecanoylglycerol + 24 CDPglycerol ⇌ Isopentadecanoyllipoteichoic acid (n=24), linked, unsubstituted + 24 CMP + 24 H+ | cytosol | 2.7.8.12 | CCX64124.1 | -
Lysophospholipase L1 (2-acylglycerophosphoethanolamine, n-C18:0) (periplasm) | H2O + H+ + L-2-Lysophosphatidylethanolamine → Glycerophosphoethanolamine + ocdca | cytosol | 3.1.1.5 | CCX67182.1 or CCX67301.1 | -
FACOAL150(ISO) | fa3 + ATP + CoA → PPi + AMP + fa3coa | cytosol | 6.2.1.3 | CCX63427.1 | -
Lysophospholipase L2 (2-acylglycerophosphotidate, n-C14:1) | 2-tetradec-7-enoyl-sn-glycerol 3-phosphate + H2O → 2 H+ + Glycerol-3-phosphate + tetradecenoate | cytosol | 3.1.1.5 | CCX67182.1 or CCX67301.1 | -
murein D,D-endopeptidase (murein4px4px4p) (periplasm) | three disacharide linked murein units (tetrapeptide crosslinked tetrapeptide (A2pm->D-ala) & tetrapeptide corsslinked tetrapeptide (A2pm->D-ala)) (middle of chain) + H2O ⇌ three disacharide linked murein units (tetrapeptide crosslinked tetrapeptide (A2pm->D-ala), one uncrosslinked tetrapaptide) (middle of chain) | cytosol | - | CCX66366.1 or CCX64259.1 or CCX64489.1 or CCX63457.1 | -
diacylglycerol kinase (n-C12:0) | 1,2-Diacyl-sn-glycerol didodecanoyl + ATP → ADP + 1,2-didodecanoyl-sn-glycerol 3-phosphate | cytosol | 2.7.1.107 | CCX65874.1 | -
CDP-diacylglycerol synthetase (n-C12:0) | 1,2-didodecanoyl-sn-glycerol 3-phosphate + CTP → CDP-1,2-didodecanoylglycerol + PPi + H+ | cytosol | 2.7.7.41 | CCX66809.1 | -
6-methyl-3-oxo-heptanoyl-ACP:NADP+ oxidoreductase | 6-methyl-3-oxo-heptanoyl-ACP + NADPH + H+ ⇌ 6-methyl-3-hydroxy-heptanoyl-ACP + NADP | cytosol | 1.1.1.0 | CCX65409.1 | -
myristoyl-lipoteichoic acid synthesis (n=24), linked, unsubstituted | Diglucosyl-1,2 dimyristoylglycerol + 24 CDPglycerol ⇌ 24 CMP + 24 H+ + Myristoyllipoteichoic acid (n=24), linked, unsubstituted | cytosol | 2.7.8.12 | CCX64124.1 | -
myristoyl-lipoteichoic acid synthesis (n=24), linked, glucose substituted | Myristoyllipoteichoic acid (n=24), linked, unsubstituted + 24 UDP-glucose ⇌ Myristoyllipoteichoic acid (n=24), linked, glucose substituted + 24 UDP | cytosol | 2.4.1.52 | CCX64709.1 | -
Undecaprenyl-diphospho-N-acetylmuramoyl-(N-acetylglucosamine)- | ATP + NH3 + Undecaprenyl-diphospho-N-acetylmuramoyl--N-acetylglucosamine-L-ala-D-glu-meso-2-6-diaminopimeloyl-D-ala-D-ala → Undecaprenyl-diphospho-N-acetylmuramoyl-(N-acetylglucosamine)-L-alanyl-D-glutaminyl-meso-2,6-diaminopimeloyl-D-alanyl-D-alanine + ADP + Phosphate + H+ | cytosol | 6.3.1.2 | CCX65088.1 | -
CDP-glycerol:poly(glycerophosphate) glycerophosphotransferase | 45 CDPglycerol + N-Acetyl-beta-D-mannosaminyl-1,4-N-acetyl-D- glucosaminyldiphosphoundecaprenol ⇌ 45 CMP + 45 H+ + Prenol-45n teichoic acid | cytosol | 2.7.8.12 | CCX64124.1 | -
Poly(glycerol-phosphate) alpha-glucosyltransferase | 45 UDP-glucose + Prenol-45n teichoic acid → 45 UDP + Prenol-45n teichoic acid-glucose substituted | cytosol | 2.4.1.52 | - | -
3-hydroxyacyl-[acyl-carrier-protein] dehydratase (n-C14:1) | (R)-3-hydroxy-cis-myristol-7-eoyl-[acyl-carrier protein] ⇌ trans-3-cis-7-myristoleoyl-[acyl-carrier protein] + H2O | cytosol | 4.2.1.61 | CCX65019.1 | -
8-methyl-3-oxo-decanoyl-ACP:NADP+ oxidoreductase | 8-methyl-3-oxo-decanoyl-ACP + NADPH + H+ ⇌ 8-methyl-3-hydroxy-decanoyl-ACP + NADP | cytosol | 1.1.1.0 | CCX65409.1 | -
palmitoyl-lipoteichoic acid synthesis (n=24), linked, unsubstituted | Diglucosyl-1,2 dipalmitoylglycerol + 24 CDPglycerol ⇌ 24 CMP + 24 H+ + Palmitoyllipoteichoic acid (n=24), linked, unsubstituted | cytosol | 2.7.8.12 | CCX64124.1 | -
palmitoyl-lipoteichoic acid synthesis (n=24), linked, glucose substituted | 24 UDP-glucose + Palmitoyllipoteichoic acid (n=24), linked, unsubstituted ⇌ 24 UDP + Palmitoyllipoteichoic acid (n=24), linked, glucose substituted | cytosol | 2.4.1.52 | CCX64709.1 | -
4-methyl-3-oxo-hexanoyl-ACP:NADP+ oxidoreductase | 4-methyl-3-oxo-hexanoyl-ACP + NADPH + H+ ⇌ 4-methyl-3-hydroxy-hexanoyl-ACP + NADP | cytosol | 1.1.1.0 | CCX65409.1 | -
isotetradecanoyl-Diacylglycerol kinase | 1,2-Diisotetradecanoyl-sn-glycerol + ATP ⇌ ADP + 1,2-diisotetradecanoyl-sn-glycerol 3-phosphate | cytosol | 2.7.1.107 | CCX65874.1 | -
isotetradecanoyl-phosphatidate cytidylyltransferase | 1,2-diisotetradecanoyl-sn-glycerol 3-phosphate + CTP → CDP-1,2-diisotetradecanoylglycerol + PPi + H+ | cytosol | 2.7.7.41 | CCX66809.1 | -
10-methyl-3-oxo-dodecanoyl-ACP:NADP+ oxidoreductase | 10-methyl-3-oxo-dodecanoyl-ACP + NADPH + H+ ⇌ 10-methyl-3-hydroxy-dodecanoyl-ACP + NADP | cytosol | 1.1.1.0 | CCX65409.1 | -
12-methyl-3-oxo-tridecanoyl-ACP:NADP+ oxidoreductase | 12-methyl-3-oxo-tridecanoyl-ACP + NADPH + H+ ⇌ 12-methyl-3-hydroxy-tridecanoyl-ACP + NADP | cytosol | 1.1.1.0 | CCX65409.1 | -
polyphosphate kinase | ATP + PPi + H+ ⇌ ADP + Triphosphate | cytosol | 2.7.4.1 | CCX66525.1 | -
adenylate kinase (Inorganic triphosphate) | Triphosphate + AMP ⇌ ADP + PPi | cytosol | - | CCX64044.1 | -
diacylglycerol kinase (n-C14:0) | 1,2-Diacyl-sn-glycerol ditetradecanoyl + ATP → ADP + 1,2-ditetradecanoyl-sn-glycerol 3-phosphate | cytosol | 2.7.1.107 | CCX65874.1 | -
diacylglycerol kinase (n-C16:1) | 1,2-Diacyl-sn-glycerol dihexadec-9-enoyl + ATP → ADP + 1,2-dihexadec-9-enoyl-sn-glycerol 3-phosphate | cytosol | 2.7.1.107 | CCX65874.1 | -
CDP-diacylglycerol synthetase (n-C16:1) | 1,2-dihexadec-9-enoyl-sn-glycerol 3-phosphate + CTP → CDP-1,2-dihexadec-9-enoylglycerol + PPi + H+ | cytosol | 2.7.7.41 | CCX66809.1 | -
rxn04132 | 5-Hydroxyisourate + H2O → CO2 + H+ + (R)-Allantoin | cytosol | - | - | -
rxn04133 | H2O + 5-Hydroxyisourate → Allantoin + CO2 + H+ | cytosol | - | - | -
RXN-13329 | NH3 + Glyoxalate → Iminoglycine + H2O | cytosol | - | - | -
O-Succinylbenzoyl-CoA 1,4-dihydroxy-2-naphthoate-lyase | Succinylbenzoyl-CoA → CoA + 1-4-Dihydroxy-2-naphthoate | cytosol | 4.1.3.36 | - | -
biotin synthase | 2 S + Dethiobiotin → H+ + BIOT + H2S | cytosol | - | - | -
TECA4S | H2O + 30 UDP-glucose + 30 UDP-N-acetyl-D-galactosamine → 30 UDP + 30 H+ + 30 UMP + tcam | cytosol | - | - | -
stearoyl-UDP-glucosyltransferase (monoglucosyl) | UDP-glucose + 1,2-Diacyl-sn-glycerol dioctadecanoyl → Monoglucosyl-1,2 distearoylglycerol + UDP | cytosol | - | - | -
stearoyl-UDP-glucosyltransferase (diglucosyl) | UDP-glucose + Monoglucosyl-1,2 distearoylglycerol → UDP + Diglucosyl-1,2 distearoylglycerol | cytosol | - | - | -
stearoyl-lipoteichoic acid synthesis (n=24), linked, unsubstituted | Diglucosyl-1,2 distearoylglycerol + 24 CDPglycerol ⇌ Stearoyllipoteichoic acid (n=24), linked, unsubstituted + 24 CMP + 24 H+ | cytosol | 2.7.8.12 | CCX64124.1 | -
stearoyl-lipoteichoic acid synthesis (n=24), linked, glucose substituted | 24 UDP-glucose + Stearoyllipoteichoic acid (n=24), linked, unsubstituted ⇌ Stearoyllipoteichoic acid (n=24), linked, glucose substituted + 24 UDP | cytosol | 2.4.1.52 | CCX64709.1 | -
stearoyl-lipoteichoic acid synthesis (n=24), linked, N-acetylglucosamine substituted | 24 UDP-N-acetylglucosamine + Stearoyllipoteichoic acid (n=24), linked, unsubstituted → 24 UDP + Stearoyllipoteichoic acid (n=24), linked, N-acetyl-D-glucosamine | cytosol | 2.7.8.- | - | -
fumarate reductase | Fumarate + 2-Demethylmenaquinol 8 → Succinate + 2-Demethylmenaquinone 8 | cytosol | 1.3.99.1 | - | -
Adenosine 3',5'-bisphosphate 3'-phosphohydrolase | H2O + Adenosine 3-5-bisphosphate → Phosphate + AMP | cytosol | 3.1.3.7 | - | -
CYSTATHIONASE-RXN | H2O + (2R)-2-azaniumyl-4-{[(2R)-2-azaniumyl-2-carboxylatoethyl]sulfanyl}butanoate → L-Cysteine + L-Homoserine | cytosol | - | - | -
uridine phosphorylase | Phosphate + Deoxyuridine → Uracil + Ribose 1-phosphate | cytosol | - | - | -
RXN-7678 | Chlorophyll b + NADP → 7(1)-Hydroxychlorophyll a + NADPH + O2 | cytosol | - | - | -
O3-acetyl-L-serine:thiosulfate 2-amino-2-carboxyethyltransferase (reducing, L-cysteine-forming) | H2S2O3 + O-Acetyl-L-serine + trdrd → Acetate + Sulfite + L-Cysteine + H+ + trdox | cytosol | 2.5.1.47, 2.5.1.49 | CCX65068.1 | -
rxn00625 | S + Sulfite → H2S2O3 | cytosol | - | - | -
NTRARz | H2O + Nitrite + trdox → Nitrate + trdrd | cytosol | - | - | -
biotin-carboxyl-carrier-protein:carbon-dioxide ligase (ADP-forming) | H2CO3 + Holo-[carboxylase] + ATP → Carboxybiotin-carboxyl-carrier protein + ADP + Phosphate + H+ | cytosol | 6.3.4.14 | CCX67030.1 or CCX67029.1 | -
Acetyl-CoA:carbon-dioxide ligase (ADP-forming) | Acetyl-CoA + Carboxybiotin-carboxyl-carrier protein → Malonyl-CoA + Holo-[carboxylase] | cytosol | 6.4.1.2 | (CCX65031.1 or CCX65918.1) and (CCX65918.1 or CCX65046.1) | -